28037.232 (emmamglass/Bacterial_Pathogens_GENRE_Database): Phenylalanine, tyrosine and tryptophan biosynthesis
Organism: Streptococcus mitis
19 reactions and 31 genes.
The model file names no subsystems; reactions are grouped by the subsystem or pathway that their identifiers have in BiGG, VMH, KEGG or MetaCyc, so a group may be only a fragment of its pathway.
Identifiers like spnn:T308_04145 are KEGG genes, often of other species, which seem to stand in for this genome's matching genes.

- Shikimate + NADP <-> 3-Dehydroshikimate + NADPH + H+ in the cytosol. Shikimate 5-Dehydrogenase (EC 1.1.1.25, 1.1.1.282), encoded by spnn:T308_04145 or cap:CLDAP_13020.
- 5-Dehydroquinate <-> H2O + 3-Dehydroshikimate in the cytosol. 3-DEHYDROQUINATE-DEHYDRATASE-RXN (EC 4.2.1.10), encoded by smb:smi_0755.
- Pretyrosine + H+ -> L-Phenylalanine + H2O + CO2 in the cytosol. L-Arogenate hydro-lyase (decarboxylating) (EC 4.2.1.51, 4.2.1.91), encoded by dho:Dia5BBH33_14200 or pau:PA14_19140 or vsa:VSAL_I1534 or cace:CACET_c30780 or mpri:MP3633_1170 or ean:Eab7_1174 or pru:PRU_0284 or spng:HMPREF1038_01357.
- D-Erythrose4-phosphate + H2O + Phosphoenolpyruvate -> DAHP + Phosphate in the cytosol. Dahpsyn-Rxn.N (EC 2.5.1.54, 4.1.2.15), encoded by sgw:D7D53_06250 or sgw:D7D53_06255.
- DAHP -> 5-Dehydroquinate + Phosphate in the cytosol. 3-Dehydroquinate-Synthase-Rxn.D (EC 4.2.3.4), encoded by spnn:T308_04150.
- ATP + Shikimate <-> ADP + H+ + 3-phosphoshikimate in the cytosol. ATP:shikimate 3-phosphotransferase (EC 2.7.1.71), encoded by sjj:SPJ_1270.
- 3-phosphoshikimate + Phosphoenolpyruvate -> 5-O--1-Carboxyvinyl-3-phosphoshikimate + Phosphate in the cytosol. 3-Phosphoshikimate 1-Carboxyvinyltransferase (EC 2.5.1.19), encoded by stv:V470_03440.
- 5-O--1-Carboxyvinyl-3-phosphoshikimate -> Phosphate + Chorismate in the cytosol. Chorismate Synthase (EC 4.2.3.5), encoded by spnn:T308_04155.
- Chorismate + L-Glutamine -> Anthranilate + Pyruvate + L-Glutamate + H+ in the cytosol. ANS (EC 4.1.3.27), encoded by sgw:D7D53_06520 or smb:smi_0541 or bxe:Bxe_A0954.
- Anthranilate + PRPP -> PPi + H+ + N-5-phosphoribosyl-anthranilate in the cytosol. ANPRT (EC 2.4.2.18), encoded by smb:smi_0543 or daa:AKL17_1428.
- N-5-phosphoribosyl-anthranilate <-> 1-(2-carboxyphenylamino)-1-deoxyribulose 5-phosphate in the cytosol. Pra Isomerase (EC 5.3.1.24), encoded by snx:SPNOXC15960 or llj:LG36_0914.
- H+ + 1-(2-carboxyphenylamino)-1-deoxyribulose 5-phosphate -> H2O + CO2 + Indoleglycerol phosphate in the cytosol. 1-(2-Carboxyphenylamino)-1-deoxy-D-ribulose-5-phosphate (EC 4.1.1.48), encoded by stv:V470_02115.
- Indoleglycerol phosphate <-> indol + Glyceraldehyde3-phosphate in the cytosol. (1S,2R)-1-C-(Indol-3-Yl)Glycerol 3-Phosphate D-Glyceraldehyde-3-Phosphate-Lyase (EC 4.1.2.8, 4.2.1.20), encoded by sgw:D7D53_06500 or sgw:D7D53_06530 or sjj:SPJ_1719.
- L-Serine + indol -> L-Tryptophan + H2O in the cytosol. L-Serine hydro-lyase (adding indoleglycerol-phosphate) (EC 4.2.1.122, 4.2.1.20), encoded by sgw:D7D53_06500 or sgw:D7D53_06530 or sjj:SPJ_1719.
- NH3 + Chorismate -> H2O + Pyruvate + H+ + Anthranilate in the cytosol. Chorismate Pyruvate-Lyase (Amino-Accepting; Anthranilate-Forming) (EC 4.1.3.27), encoded by sgw:D7D53_06520 or smb:smi_0541 or bxe:Bxe_A0954.
- Chorismate -> Prephenate in the cytosol. Chorismate Mutase (EC 5.4.99.5), encoded by spn:SP_1296.
- Prephenate + H+ -> Phenylpyruvate + H2O + CO2 in the cytosol. Prephenate Dehydratase (EC 4.2.1.51, 4.2.1.91), encoded by dho:Dia5BBH33_14200 or pau:PA14_19140 or vsa:VSAL_I1534 or cace:CACET_c30780 or mpri:MP3633_1170 or ean:Eab7_1174 or pru:PRU_0284 or spng:HMPREF1038_01357.
- NAD + Prephenate -> p-hydroxyphenylpyruvate + NADH + CO2 in the cytosol. Prephenate Dehydrogenase (EC 1.3.1.12), encoded by smb:smi_0759.
- Oxaloacetate + Pretyrosine <-> L-Aspartate + Prephenate in the cytosol. L-arogenate:2-oxoglutarate aminotransferase (EC 2.6.1.57, 2.6.1.78), encoded by mdv:C5Q96_00430.